# Cardiolipin Biosynthesis CL(a-13:0/i-22:0/i-14:0/i-21:0) (SMP0048636, PW049543)

Organism: Homo sapiens
Category: Disease

## Description
Cardiolipin (CL) is an important component of the inner mitochondrial membrane where it constitutes about 20% of the total lipid composition. It is essential for the optimal function of numerous enzymes that are involved in mitochondrial energy metabolism. (Wikipedia) Cardiolipin biosynthesis occurs mainly in the mitochondria, but there also exists an alternative synthesis route for CDP-diacylglycerol that takes place in the endoplasmic reticulum. This second route may supplement this pathway. All membrane-localized enzymes are coloured dark green in the image. First, dihydroxyacetone phosphate (or glycerone phosphate) from glycolysis is used by the cytosolic enzyme glycerol-3-phosphate dehydrogenase [NAD(+)] to synthesize sn-glycerol 3-phosphate. Second, the mitochondrial outer membrane enzyme glycerol-3-phosphate acyltransferase esterifies an acyl-group to the sn-1 position of sn-glycerol 3-phosphate to form 1-acyl-sn-glycerol 3-phosphate (lysophosphatidic acid or LPA). Third, the enzyme 1-acyl-sn-glycerol-3-phosphate acyltransferase converts LPA into phosphatidic acid (PA or 1,2-diacyl-sn-glycerol 3-phosphate) by esterifying an acyl-group to the sn-2 position of the glycerol backbone. PA is then transferred to the inner mitochondrial membrane to continue cardiolipin synthesis. Fourth, magnesium-dependent phosphatidate cytidylyltransferase catalyzes the conversion of PA into CDP-diacylglycerol. Fifth, CDP-diacylglycerol--glycerol-3-phosphate 3-phosphatidyltransferase synthesizes phosphatidylglycerophosphate (PGP). Sixth, phosphatidylglycerophosphatase and protein-tyrosine phosphatase dephosphorylates PGP to form phosphatidylglycerol (PG). Last, cardiolipin synthase catalyzes the synthesis of cardiolipin by transferring a phosphatidyl group from a second CDP-diacylglycerol to PG. It requires a divalent metal cation cofactor. Newly synthesized cardiolipins undergo remodeling, a process carried out by the enzyme tafazzin. A mutated tafazzin gene disrupts this post-synthetic remodeling and causes Barth syndrome (BTHS), an X-linked human disease (PMID: 16973164). BTHS patients seem to lack acyl specificity and consequently, many potential cardiolipin species can exist (PMID: 16226238).

## Reactions and transport
1. NADH + Dihydroxyacetone phosphate + Hydrogen Ion => NAD + Glycerol 3-phosphate; catalyst: Glycerol-3-phosphate dehydrogenase [NAD(+)], cytoplasmic (GPD1)
2. Anteisotridecanoyl-CoA + Glycerol 3-phosphate => Coenzyme A + LPA(a-13:0/0:0); catalyst: Glycerol-3-phosphate acyltransferase 1, mitochondrial (GPAM)
3. LPA(a-13:0/0:0) + Isodocosanoyl-CoA => Coenzyme A + PA(a-13:0/i-22:0); catalyst: 1-acyl-sn-glycerol-3-phosphate acyltransferase epsilon (AGPAT5)
4. Cytidine triphosphate + PA(a-13:0/i-22:0) => CDP-DG(a-13:0/i-22:0) + Pyrophosphate; catalyst: Phosphatidate cytidylyltransferase 2 (CDS2); EC 2.7.7.41
5. CDP-DG(a-13:0/i-22:0) + Glycerol 3-phosphate => PGP(a-13:0/i-22:0) + Cytidine monophosphate; catalyst: CDP-diacylglycerol--glycerol-3-phosphate 3-phosphatidyltransferase, mitochondrial (PGS1); EC 2.7.8.5
6. PGP(a-13:0/i-22:0) + Water => PG(a-13:0/i-22:0) + Phosphate; catalyst: Phosphatidylglycerophosphatase and protein-tyrosine phosphatase 1 (PTPMT1)
7. PG(a-13:0/i-22:0) + CDP-DG(i-14:0/i-21:0) => Cytidine monophosphate + CL(a-13:0/i-22:0/i-14:0/i-21:0); catalyst: Cardiolipin synthase (CRLS1)

## Linked pathways
Glycolysis via Dihydroxyacetone phosphate

## Proteins
Phosphatidate cytidylyltransferase 2 (CDS2, O95674); Cardiolipin synthase (CRLS1, Q9UJA2); CDP-diacylglycerol--glycerol-3-phosphate 3-phosphatidyltransferase, mitochondrial (PGS1, Q32NB8); Glycerol-3-phosphate acyltransferase 1, mitochondrial (GPAM, Q9HCL2); Glycerol-3-phosphate dehydrogenase [NAD(+)], cytoplasmic (GPD1, P21695); Phosphatidylglycerophosphatase and protein-tyrosine phosphatase 1 (PTPMT1, Q8WUK0); 1-acyl-sn-glycerol-3-phosphate acyltransferase epsilon (AGPAT5, Q9NUQ2)

## Metabolites
Anteisotridecanoyl-CoA; CDP-DG(a-13:0/i-22:0); CDP-DG(i-14:0/i-21:0); CL(a-13:0/i-22:0/i-14:0/i-21:0); Coenzyme A; Cytidine monophosphate; Cytidine triphosphate; Dihydroxyacetone phosphate; Glycerol 3-phosphate; Hydrogen Ion; Isodocosanoyl-CoA; LPA(a-13:0/0:0); NAD; NADH; PA(a-13:0/i-22:0); PG(a-13:0/i-22:0); PGP(a-13:0/i-22:0); Phosphate; Pyrophosphate; Water

## References
PMID 16678169, PMID 21173190, PMID 22409430, PMID 18238778, PMID 16460752, PMID 24549054, PMID 7772607, PMID 14702039, PMID 17974005